Cardiolipin Biosynthesis CL(18:0/20:2(11Z,14Z)/18:1(9Z)/22:5(4Z,7Z,10Z,13Z,16Z)) (SMP0650955)

Organism: Rattus norvegicus
Category: Metabolite Pathway / Metabolic
Propagated by homology from SMP0213048

Summary
Cardiolipin (CL) is an important component of the inner mitochondrial membrane where it constitutes about 20% of the total lipid composition. It is essential for the optimal function of numerous enzymes that are involved in mitochondrial energy metabolism (Wikipedia). Cardiolipin biosynthesis occurs mainly in the mitochondria, but there also exists an alternative synthesis route for CDP-diacylglycerol that takes place in the endoplasmic reticulum. This second route may supplement this pathway. All membrane-localized enzymes are coloured dark green in the image. First, dihydroxyacetone phosphate (or glycerone phosphate) from glycolysis is used by the cytosolic enzyme glycerol-3-phosphate dehydrogenase [NAD(+)] to synthesize sn-glycerol 3-phosphate. Second, the mitochondrial outer membrane enzyme glycerol-3-phosphate acyltransferase esterifies an acyl-group to the sn-1 position of sn-glycerol 3-phosphate to form 1-acyl-sn-glycerol 3-phosphate (lysophosphatidic acid or LPA). Third, the enzyme 1-acyl-sn-glycerol-3-phosphate acyltransferase converts LPA into phosphatidic acid (PA or 1,2-diacyl-sn-glycerol 3-phosphate) by esterifying an acyl-group to the sn-2 position of the glycerol backbone. PA is then transferred to the inner mitochondrial membrane to continue cardiolipin synthesis. Fourth, magnesium-dependent phosphatidate cytidylyltransferase catalyzes the conversion of PA into CDP-diacylglycerol. Fifth, CDP-diacylglycerol--glycerol-3-phosphate 3-phosphatidyltransferase synthesizes phosphatidylglycerophosphate (PGP). Sixth, phosphatidylglycerophosphatase and protein-tyrosine phosphatase dephosphorylates PGP to form phosphatidylglycerol (PG). Last, cardiolipin synthase catalyzes the synthesis of cardiolipin by transferring a phosphatidyl group from a second CDP-diacylglycerol to PG. It requires a divalent metal cation cofactor.

References
PMID 15057822, PMID 22673903, PMID 15489334, PMID 15632090